A KEGG organism pathway
Organism: Blattabacterium sp. (Cryptocercus kyebangensis) (Prokaryotes > Bacteria > Bacteroidota > Blattabacterium)
The steps and any description are KEGG's general ones. This genome's genes are matched to them by orthology.

[Reactions]
  L-Leucine <=> 4-Methyl-2-oxopentanoate. L-Leucine + 2-Oxoglutarate <=> 4-Methyl-2-oxopentanoate + L-Glutamate (R01090, EC 2.6.1.42). Catalysed by branched-chain amino acid aminotransferase: DM815_02255.
  Enzyme N6-(dihydrolipoyl)lysine => Enzyme N6-(lipoyl)lysine. Enzyme N6-(dihydrolipoyl)lysine + NAD+ <=> Enzyme N6-(lipoyl)lysine + NADH + H+ (R07618, EC 1.8.1.4). Catalysed by dihydrolipoyl dehydrogenase: lpdA (DM815_00715), lpdA (DM815_01055).
  L-Valine <=> 3-Methyl-2-oxobutanoic acid. L-Valine + 2-Oxoglutarate <=> 3-Methyl-2-oxobutanoic acid + L-Glutamate (R01214, EC 2.6.1.42). Catalysed by branched-chain amino acid aminotransferase: DM815_02255.
  L-Isoleucine <=> (S)-3-Methyl-2-oxopentanoic acid. L-Isoleucine + 2-Oxoglutarate <=> (S)-3-Methyl-2-oxopentanoic acid + L-Glutamate (R02199, EC 2.6.1.42). Catalysed by branched-chain amino acid aminotransferase: DM815_02255.

This pathway is Valine, leucine and isoleucine degradation - Blattabacterium sp. (Cryptocercus kyebangensis).
KEGG pathway blck00280
Class: Metabolism > Amino acid metabolism
